mycolyl-arabinogalactan-peptidoglycan complex biosynthesis in an organism or community that the file does not name
Subsystem of SRR22360819_bin.4 (ParkinsonLab/Chicken_microbiome), a genome-scale metabolic model of an organism or community that the file does not name. It holds 4 reactions and 3 genes.

1. UDPglucose 4-epimerase, EC 5.1.3.2
   UDP-glucose <=> UDP-galactose  (cytosol)
   Genes: k141_19104_971_3

2. UDP-D-galactopyranose furanomutase, EC 5.4.99.9
   UDP-galactose <=> UDP-D-galacto-1,4-furanose  (cytosol)
   Genes: k141_125283_3915_2815

3. UDP-N-acetyl-D-glucosamine 4-epimerase, EC 5.1.3.7
   UDP-N-acetylglucosamine <=> UDP-N-acetyl-D-galactosamine  (cytosol)
   Genes: k141_19104_971_6

4. dTDPglucose 4-epimerase, EC 5.1.3.2
   dTDPglucose <=> dTDP-galactose  (cytosol)
   Genes: k141_19104_971_3

Genes: k141_19104_971_3, k141_19104_971_6, k141_125283_3915_2815